# Lysine biosynthesis - Campylobacter lari subsp. concheus LMG 11760
KEGG pathway cll00300
Organism: Campylobacter lari subsp. concheus LMG 11760 (Prokaryotes > Bacteria > Campylobacterota > Campylobacter)
The steps and any description are KEGG's general ones. This genome's genes are matched to them by orthology.
Only part of this genome's gene assignments is listed here.
Class: Metabolism > Amino acid metabolism

## Lysine biosynthesis, succinyl-DAP pathway, aspartate => lysine (module M00016, partly present)
(1) L-Aspartate => 4-Phospho-L-aspartate. ATP + L-Aspartate <=> ADP + 4-Phospho-L-aspartate (R00480, EC 2.7.2.4). Catalysed by aspartate kinase: lysC (CONCH_0678).
(2) 4-Phospho-L-aspartate => L-Aspartate 4-semialdehyde. L-Aspartate 4-semialdehyde + Orthophosphate + NADP+ <=> 4-Phospho-L-aspartate + NADPH + H+ (R02291, EC 1.2.1.11). Catalysed by aspartate-semialdehyde dehydrogenase: asd (CONCH_0532).
(3) L-Aspartate 4-semialdehyde => (2S,4S)-4-Hydroxy-2,3,4,5-tetrahydrodipicolinate. L-Aspartate 4-semialdehyde + Pyruvate <=> (2S,4S)-4-Hydroxy-2,3,4,5-tetrahydrodipicolinate + H2O (R10147, EC 4.3.3.7). Catalysed by 4-hydroxy-tetrahydrodipicolinate synthase: dapA (CONCH_0635).
(4) (2S,4S)-4-Hydroxy-2,3,4,5-tetrahydrodipicolinate => 2,3,4,5-Tetrahydrodipicolinate. 2,3,4,5-Tetrahydrodipicolinate + NAD+ + H2O <=> (2S,4S)-4-Hydroxy-2,3,4,5-tetrahydrodipicolinate + NADH + H+ (R04198, EC 1.17.1.8). Catalysed by 4-hydroxy-tetrahydrodipicolinate reductase: dapB (CONCH_1355). Alternatively: 2,3,4,5-Tetrahydrodipicolinate + NADP+ + H2O <=> (2S,4S)-4-Hydroxy-2,3,4,5-tetrahydrodipicolinate + NADPH + H+ (R04199, EC 1.17.1.8). Catalysed by 4-hydroxy-tetrahydrodipicolinate reductase: dapB.
(5) 2,3,4,5-Tetrahydrodipicolinate => N-Succinyl-2-L-amino-6-oxoheptanedioate. Succinyl-CoA + 2,3,4,5-Tetrahydrodipicolinate + H2O <=> CoA + N-Succinyl-2-L-amino-6-oxoheptanedioate (R04365, EC 2.3.1.117). Catalysed by 2,3,4,5-tetrahydropyridine-2,6-dicarboxylate N-succinyltransferase: dapD (CONCH_0249).
(6) N-Succinyl-2-L-amino-6-oxoheptanedioate <=> N-Succinyl-LL-2,6-diaminoheptanedioate. Reaction R04475.
(7) N-Succinyl-LL-2,6-diaminoheptanedioate => LL-2,6-Diaminoheptanedioate. N-Succinyl-LL-2,6-diaminoheptanedioate + H2O <=> Succinate + LL-2,6-Diaminoheptanedioate (R02734, EC 3.5.1.18). Catalysed by succinyl-diaminopimelate desuccinylase: dapE (CONCH_1105).
(8) LL-2,6-Diaminoheptanedioate <=> meso-2,6-Diaminoheptanedioate (R02735, EC 5.1.1.7). Catalysed by diaminopimelate epimerase: dapF (CONCH_0053).
(9) meso-2,6-Diaminoheptanedioate => L-Lysine. meso-2,6-Diaminoheptanedioate <=> L-Lysine + CO2 (R00451, EC 4.1.1.20). Catalysed by diaminopimelate decarboxylase: lysA (CONCH_1312).

## Further reactions
meso-2,6-Diaminoheptanedioate => UDP-N-acetylmuramoyl-L-alanyl-gamma-D-glutamyl-meso-2,6-diaminopimelate. ATP + UDP-N-acetylmuramoyl-L-alanyl-D-glutamate + meso-2,6-Diaminoheptanedioate <=> ADP + Orthophosphate + UDP-N-acetylmuramoyl-L-alanyl-gamma-D-glutamyl-meso-2,6-diaminopimelate (R02788, EC 6.3.2.13). Catalysed by UDP-N-acetylmuramoyl-L-alanyl-D-glutamate--2,6-diaminopimelate ligase: murE (CONCH_0108).
UDP-N-acetylmuramoyl-L-alanyl-gamma-D-glutamyl-meso-2,6-diaminopimelate => UDP-N-acetylmuramoyl-L-alanyl-D-glutamyl-6-carboxy-L-lysyl-D-alanyl-D-alanine. ATP + UDP-N-acetylmuramoyl-L-alanyl-gamma-D-glutamyl-meso-2,6-diaminopimelate + D-Alanyl-D-alanine <=> ADP + Orthophosphate + UDP-N-acetylmuramoyl-L-alanyl-D-glutamyl-6-carboxy-L-lysyl-D-alanyl-D-alanine (R04617, EC 6.3.2.10). Catalysed by UDP-N-acetylmuramoyl-tripeptide--D-alanyl-D-alanine ligase: murF (CONCH_0646).
L-Homoserine <=> L-Aspartate 4-semialdehyde. L-Homoserine + NAD+ <=> L-Aspartate 4-semialdehyde + NADH + H+ (R01773, EC 1.1.1.3). Catalysed by homoserine dehydrogenase: hom (CONCH_1360).
L-Homoserine <=> L-Aspartate 4-semialdehyde. L-Homoserine + NADP+ <=> L-Aspartate 4-semialdehyde + NADPH + H+ (R01775, EC 1.1.1.3). Catalysed by homoserine dehydrogenase: hom.
